Glutathione metabolism in Mycoplasma hyopneumoniae (strain 232)
Subsystem of Path2Models BMID000000140567, a genome-scale metabolic model of Mycoplasma hyopneumoniae (strain 232). It holds 2 reactions and 1 gene.
The model assigns no subsystems; reactions are grouped by the KEGG pathway of their KEGG reaction, so a group may be only a fragment of its pathway. Arrows are two-way because the pipeline did not curate directions.

reaction | equation | compartment | EC | gene rule | PMID
MNXR718_i: L-cysteinylglycine dipeptidase | H2O + L-cysteinylglycine <=> glycine + L-cysteine zwitterion | intracellular | 3.4.11.1, 3.4.11.2, 3.4.11.23, 3.4.13.-, 3.4.13.18, 3.4.13.3 | mhp462 | -
MNXR15854_i: R04951 | H2O + R-S-Cysteinylglycine <=> S-alkyl-L-cysteine + glycine | intracellular | 3.4.11.1, 3.4.11.2, 3.4.11.23, 3.4.13.- | mhp462 | -